A KEGG organism pathway
Organism: Salmonella enterica subsp. enterica serovar Typhimurium 14028S (Prokaryotes > Bacteria > Enterobacteria > Salmonella)
Derived from the reference map by orthology, which does not show that the pathway is active here.

## Reaction sequence 1
1. Acetyl-[acyl-carrier protein] + Malonyl-[acyl-carrier protein] => Acetoacetyl-[acp]. Acetyl-[acyl-carrier protein] + Malonyl-[acyl-carrier protein] <=> Acetoacetyl-[acp] + CO2 + Acyl-carrier protein (R04355, EC 2.3.1.179, 2.3.1.41). Catalysed by 3-oxoacyl-[acyl-carrier-protein] synthase I: fabB (STM14_2927); 3-oxoacyl-[acyl-carrier-protein] synthase II: fabF (STM14_1370).
2. Acetoacetyl-[acp] => (3R)-3-Hydroxybutanoyl-[acyl-carrier protein]. (3R)-3-Hydroxybutanoyl-[acyl-carrier protein] + NADP+ <=> Acetoacetyl-[acp] + NADPH + H+ (R04533, EC 1.1.1.100). Catalysed by 3-oxoacyl-[acyl-carrier protein] reductase: fabG (STM14_1368).
3. (3R)-3-Hydroxybutanoyl-[acyl-carrier protein] => But-2-enoyl-[acyl-carrier protein]. (3R)-3-Hydroxybutanoyl-[acyl-carrier protein] <=> But-2-enoyl-[acyl-carrier protein] + H2O (R04428, EC 4.2.1.59). Catalysed by 3-hydroxyacyl-[acyl-carrier protein] dehydratase / trans-2-decenoyl-[acyl-carrier protein] isomerase: fabA (STM14_1211); 3-hydroxyacyl-[acyl-carrier-protein] dehydratase: fabZ (STM14_0269).
4. But-2-enoyl-[acyl-carrier protein] => Butyryl-[acp]. Butyryl-[acp] + NAD+ <=> But-2-enoyl-[acyl-carrier protein] + NADH + H+ (R04429, EC 1.3.1.9). Catalysed by enoyl-[acyl-carrier protein] reductase I: fabI (STM14_2053). Alternatively: Butyryl-[acp] + NADP+ <=> But-2-enoyl-[acyl-carrier protein] + NADPH + H+ (R04430, EC 1.3.1.10). Catalysed by enoyl-[acyl-carrier protein] reductase I: fabI.
5. Butyryl-[acp] + Malonyl-[acyl-carrier protein] => 3-Oxohexanoyl-[acp]. Butyryl-[acp] + Malonyl-[acyl-carrier protein] <=> 3-Oxohexanoyl-[acp] + CO2 + Acyl-carrier protein (R04952, EC 2.3.1.179, 2.3.1.41). Catalysed by 3-oxoacyl-[acyl-carrier-protein] synthase I: fabB; 3-oxoacyl-[acyl-carrier-protein] synthase II: fabF.
6. 3-Oxohexanoyl-[acp] => (3R)-3-Hydroxyhexanoyl-[acyl-carrier protein]. (3R)-3-Hydroxyhexanoyl-[acyl-carrier protein] + NADP+ <=> 3-Oxohexanoyl-[acp] + NADPH + H+ (R04953, EC 1.1.1.100). Catalysed by 3-oxoacyl-[acyl-carrier protein] reductase: fabG.
7. (3R)-3-Hydroxyhexanoyl-[acyl-carrier protein] => trans-Hex-2-enoyl-[acp]. (3R)-3-Hydroxyhexanoyl-[acyl-carrier protein] <=> trans-Hex-2-enoyl-[acp] + H2O (R04954, EC 4.2.1.59). Catalysed by 3-hydroxyacyl-[acyl-carrier protein] dehydratase / trans-2-decenoyl-[acyl-carrier protein] isomerase: fabA; 3-hydroxyacyl-[acyl-carrier-protein] dehydratase: fabZ.
8. trans-Hex-2-enoyl-[acp] => Hexanoyl-[acp]. Hexanoyl-[acp] + NAD+ <=> trans-Hex-2-enoyl-[acp] + NADH + H+ (R04955, EC 1.3.1.9). Catalysed by enoyl-[acyl-carrier protein] reductase I: fabI. Alternatively: Hexanoyl-[acp] + NADP+ <=> trans-Hex-2-enoyl-[acp] + NADPH + H+ (R04956, EC 1.3.1.10). Catalysed by enoyl-[acyl-carrier protein] reductase I: fabI.
9. Hexanoyl-[acp] + Malonyl-[acyl-carrier protein] => 3-Oxooctanoyl-[acp]. Hexanoyl-[acp] + Malonyl-[acyl-carrier protein] <=> 3-Oxooctanoyl-[acp] + CO2 + Acyl-carrier protein (R04957, EC 2.3.1.179, 2.3.1.41). Catalysed by 3-oxoacyl-[acyl-carrier-protein] synthase I: fabB; 3-oxoacyl-[acyl-carrier-protein] synthase II: fabF.
10. 3-Oxooctanoyl-[acp] => (3R)-3-Hydroxyoctanoyl-[acyl-carrier protein]. (3R)-3-Hydroxyoctanoyl-[acyl-carrier protein] + NADP+ <=> 3-Oxooctanoyl-[acp] + NADPH + H+ (R04536, EC 1.1.1.100). Catalysed by 3-oxoacyl-[acyl-carrier protein] reductase: fabG.
11. (3R)-3-Hydroxyoctanoyl-[acyl-carrier protein] => trans-Oct-2-enoyl-[acp]. (3R)-3-Hydroxyoctanoyl-[acyl-carrier protein] <=> trans-Oct-2-enoyl-[acp] + H2O (R04537, EC 4.2.1.59). Catalysed by 3-hydroxyacyl-[acyl-carrier protein] dehydratase / trans-2-decenoyl-[acyl-carrier protein] isomerase: fabA; 3-hydroxyacyl-[acyl-carrier-protein] dehydratase: fabZ.
12. trans-Oct-2-enoyl-[acp] => Octanoyl-[acp]. Octanoyl-[acp] + NAD+ <=> trans-Oct-2-enoyl-[acp] + NADH + H+ (R04958, EC 1.3.1.9). Catalysed by enoyl-[acyl-carrier protein] reductase I: fabI. Alternatively: Octanoyl-[acp] + NADP+ <=> trans-Oct-2-enoyl-[acp] + NADPH + H+ (R04959, EC 1.3.1.10). Catalysed by enoyl-[acyl-carrier protein] reductase I: fabI.
13. Octanoyl-[acp] + Malonyl-[acyl-carrier protein] => 3-Oxodecanoyl-[acp]. Octanoyl-[acp] + Malonyl-[acyl-carrier protein] <=> 3-Oxodecanoyl-[acp] + CO2 + Acyl-carrier protein (R04960, EC 2.3.1.179, 2.3.1.41). Catalysed by 3-oxoacyl-[acyl-carrier-protein] synthase I: fabB; 3-oxoacyl-[acyl-carrier-protein] synthase II: fabF.
14. 3-Oxodecanoyl-[acp] => (3R)-3-Hydroxydecanoyl-[acyl-carrier protein]. (3R)-3-Hydroxydecanoyl-[acyl-carrier protein] + NADP+ <=> 3-Oxodecanoyl-[acp] + NADPH (R04534, EC 1.1.1.100). Catalysed by 3-oxoacyl-[acyl-carrier protein] reductase: fabG.
15. (3R)-3-Hydroxydecanoyl-[acyl-carrier protein] => trans-Dec-2-enoyl-[acp]. (3R)-3-Hydroxydecanoyl-[acyl-carrier protein] <=> trans-Dec-2-enoyl-[acp] + H2O (R04535, EC 4.2.1.59). Catalysed by 3-hydroxyacyl-[acyl-carrier protein] dehydratase / trans-2-decenoyl-[acyl-carrier protein] isomerase: fabA; 3-hydroxyacyl-[acyl-carrier-protein] dehydratase: fabZ.
16. trans-Dec-2-enoyl-[acp] => Decanoyl-[acp]. Decanoyl-[acp] + NAD+ <=> trans-Dec-2-enoyl-[acp] + NADH + H+ (R04961, EC 1.3.1.9). Catalysed by enoyl-[acyl-carrier protein] reductase I: fabI. Alternatively: Decanoyl-[acp] + NADP+ <=> trans-Dec-2-enoyl-[acp] + NADPH + H+ (R04962, EC 1.3.1.10). Catalysed by enoyl-[acyl-carrier protein] reductase I: fabI.
17. Decanoyl-[acp] + Malonyl-[acyl-carrier protein] => 3-Oxododecanoyl-[acp]. Decanoyl-[acp] + Malonyl-[acyl-carrier protein] <=> 3-Oxododecanoyl-[acp] + CO2 + Acyl-carrier protein (R04963, EC 2.3.1.179, 2.3.1.41). Catalysed by 3-oxoacyl-[acyl-carrier-protein] synthase I: fabB; 3-oxoacyl-[acyl-carrier-protein] synthase II: fabF.
18. 3-Oxododecanoyl-[acp] => (3R)-3-Hydroxydodecanoyl-[acyl-carrier protein]. (3R)-3-Hydroxydodecanoyl-[acyl-carrier protein] + NADP+ <=> 3-Oxododecanoyl-[acp] + NADPH + H+ (R04964, EC 1.1.1.100). Catalysed by 3-oxoacyl-[acyl-carrier protein] reductase: fabG.
19. (3R)-3-Hydroxydodecanoyl-[acyl-carrier protein] => trans-Dodec-2-enoyl-[acp]. (3R)-3-Hydroxydodecanoyl-[acyl-carrier protein] <=> trans-Dodec-2-enoyl-[acp] + H2O (R04965, EC 4.2.1.59). Catalysed by 3-hydroxyacyl-[acyl-carrier protein] dehydratase / trans-2-decenoyl-[acyl-carrier protein] isomerase: fabA; 3-hydroxyacyl-[acyl-carrier-protein] dehydratase: fabZ.
20. trans-Dodec-2-enoyl-[acp] => Dodecanoyl-[acyl-carrier protein]. Dodecanoyl-[acyl-carrier protein] + NAD+ <=> trans-Dodec-2-enoyl-[acp] + NADH + H+ (R04724, EC 1.3.1.9). Catalysed by enoyl-[acyl-carrier protein] reductase I: fabI. Alternatively: Dodecanoyl-[acyl-carrier protein] + NADP+ <=> trans-Dodec-2-enoyl-[acp] + NADPH + H+ (R04725, EC 1.3.1.10). Catalysed by enoyl-[acyl-carrier protein] reductase I: fabI.
21. Dodecanoyl-[acyl-carrier protein] + Malonyl-[acyl-carrier protein] => 3-Oxotetradecanoyl-[acp]. Dodecanoyl-[acyl-carrier protein] + Malonyl-[acyl-carrier protein] <=> 3-Oxotetradecanoyl-[acp] + CO2 + Acyl-carrier protein (R04726, EC 2.3.1.179, 2.3.1.41). Catalysed by 3-oxoacyl-[acyl-carrier-protein] synthase I: fabB; 3-oxoacyl-[acyl-carrier-protein] synthase II: fabF.
22. 3-Oxotetradecanoyl-[acp] => (3R)-3-Hydroxytetradecanoyl-[acyl-carrier protein]. (3R)-3-Hydroxytetradecanoyl-[acyl-carrier protein] + NADP+ <=> 3-Oxotetradecanoyl-[acp] + NADPH + H+ (R04566, EC 1.1.1.100). Catalysed by 3-oxoacyl-[acyl-carrier protein] reductase: fabG.
23. (3R)-3-Hydroxytetradecanoyl-[acyl-carrier protein] => trans-Tetradec-2-enoyl-[acp]. (3R)-3-Hydroxytetradecanoyl-[acyl-carrier protein] <=> trans-Tetradec-2-enoyl-[acp] + H2O (R04568, EC 4.2.1.59). Catalysed by 3-hydroxyacyl-[acyl-carrier protein] dehydratase / trans-2-decenoyl-[acyl-carrier protein] isomerase: fabA; 3-hydroxyacyl-[acyl-carrier-protein] dehydratase: fabZ.
24. trans-Tetradec-2-enoyl-[acp] => Tetradecanoyl-[acp]. Tetradecanoyl-[acp] + NAD+ <=> trans-Tetradec-2-enoyl-[acp] + NADH + H+ (R04966, EC 1.3.1.9). Catalysed by enoyl-[acyl-carrier protein] reductase I: fabI. Alternatively: Tetradecanoyl-[acp] + NADP+ <=> trans-Tetradec-2-enoyl-[acp] + NADPH + H+ (R04967, EC 1.3.1.10). Catalysed by enoyl-[acyl-carrier protein] reductase I: fabI.
25. Tetradecanoyl-[acp] + Malonyl-[acyl-carrier protein] => 3-Oxohexadecanoyl-[acp]. Tetradecanoyl-[acp] + Malonyl-[acyl-carrier protein] <=> 3-Oxohexadecanoyl-[acp] + CO2 + Acyl-carrier protein (R04968, EC 2.3.1.179, 2.3.1.41). Catalysed by 3-oxoacyl-[acyl-carrier-protein] synthase I: fabB; 3-oxoacyl-[acyl-carrier-protein] synthase II: fabF.
26. 3-Oxohexadecanoyl-[acp] => (3R)-3-Hydroxypalmitoyl-[acyl-carrier protein]. (3R)-3-Hydroxypalmitoyl-[acyl-carrier protein] + NADP+ <=> 3-Oxohexadecanoyl-[acp] + NADPH + H+ (R04543, EC 1.1.1.100). Catalysed by 3-oxoacyl-[acyl-carrier protein] reductase: fabG.
27. (3R)-3-Hydroxypalmitoyl-[acyl-carrier protein] => trans-Hexadec-2-enoyl-[acp]. (3R)-3-Hydroxypalmitoyl-[acyl-carrier protein] <=> trans-Hexadec-2-enoyl-[acp] + H2O (R04544, EC 4.2.1.59). Catalysed by 3-hydroxyacyl-[acyl-carrier protein] dehydratase / trans-2-decenoyl-[acyl-carrier protein] isomerase: fabA; 3-hydroxyacyl-[acyl-carrier-protein] dehydratase: fabZ.
28. trans-Hexadec-2-enoyl-[acp] => Hexadecanoyl-[acp]. Hexadecanoyl-[acp] + NAD+ <=> trans-Hexadec-2-enoyl-[acp] + NADH + H+ (R04969, EC 1.3.1.9). Catalysed by enoyl-[acyl-carrier protein] reductase I: fabI. Alternatively: Hexadecanoyl-[acp] + NADP+ <=> trans-Hexadec-2-enoyl-[acp] + NADPH + H+ (R04970, EC 1.3.1.10). Catalysed by enoyl-[acyl-carrier protein] reductase I: fabI.

## Reaction sequence 2 (genes listed for only part of it)
1. Palmitoyl-CoA => trans-Hexadec-2-enoyl-CoA. Palmitoyl-CoA + FAD <=> trans-Hexadec-2-enoyl-CoA + FADH2 (R01279, EC 1.3.8.7, 1.3.99.-). Catalysed by acyl-CoA dehydrogenase: STM14_1005; acyl-CoA dehydrogenase: fadE (STM14_0365).
2. trans-Hexadec-2-enoyl-CoA <=> (S)-3-Hydroxyhexadecanoyl-CoA. (S)-3-Hydroxyhexadecanoyl-CoA <=> trans-Hexadec-2-enoyl-CoA + H2O (R04738, EC 4.2.1.17). Catalysed by 3-hydroxyacyl-CoA dehydrogenase / enoyl-CoA hydratase / 3-hydroxybutyryl-CoA epimerase: fadJ (STM14_2937); 3-hydroxyacyl-CoA dehydrogenase / enoyl-CoA hydratase / 3-hydroxybutyryl-CoA epimerase / enoyl-CoA isomerase: fadB (STM14_4789).
3. (S)-3-Hydroxyhexadecanoyl-CoA <=> 3-Oxopalmitoyl-CoA. (S)-3-Hydroxyhexadecanoyl-CoA + NAD+ <=> 3-Oxopalmitoyl-CoA + NADH + H+ (R04737, EC 1.1.1.35). Catalysed by 3-hydroxyacyl-CoA dehydrogenase / enoyl-CoA hydratase / 3-hydroxybutyryl-CoA epimerase: fadJ; 3-hydroxyacyl-CoA dehydrogenase / enoyl-CoA hydratase / 3-hydroxybutyryl-CoA epimerase / enoyl-CoA isomerase: fadB.
4. 3-Oxopalmitoyl-CoA <=> Tetradecanoyl-CoA + Acetyl-CoA. Tetradecanoyl-CoA + Acetyl-CoA <=> CoA + 3-Oxopalmitoyl-CoA (R03991, EC 2.3.1.16). Catalysed by acetyl-CoA acyltransferase: fadI (STM14_2938), fadA (STM14_4788).
5. Tetradecanoyl-CoA => trans-Tetradec-2-enoyl-CoA. Tetradecanoyl-CoA + FAD <=> trans-Tetradec-2-enoyl-CoA + FADH2 (R03990, EC 1.3.8.7, 1.3.99.-). Catalysed by acyl-CoA dehydrogenase: STM14_1005; acyl-CoA dehydrogenase: fadE.
6. trans-Tetradec-2-enoyl-CoA <=> (S)-3-Hydroxytetradecanoyl-CoA. (S)-3-Hydroxytetradecanoyl-CoA <=> trans-Tetradec-2-enoyl-CoA + H2O (R04740, EC 4.2.1.17). Catalysed by 3-hydroxyacyl-CoA dehydrogenase / enoyl-CoA hydratase / 3-hydroxybutyryl-CoA epimerase: fadJ; 3-hydroxyacyl-CoA dehydrogenase / enoyl-CoA hydratase / 3-hydroxybutyryl-CoA epimerase / enoyl-CoA isomerase: fadB.
7. (S)-3-Hydroxytetradecanoyl-CoA <=> 3-Oxotetradecanoyl-CoA. (S)-3-Hydroxytetradecanoyl-CoA + NAD+ <=> 3-Oxotetradecanoyl-CoA + NADH (R04739, EC 1.1.1.35). Catalysed by 3-hydroxyacyl-CoA dehydrogenase / enoyl-CoA hydratase / 3-hydroxybutyryl-CoA epimerase: fadJ; 3-hydroxyacyl-CoA dehydrogenase / enoyl-CoA hydratase / 3-hydroxybutyryl-CoA epimerase / enoyl-CoA isomerase: fadB.
8. 3-Oxotetradecanoyl-CoA <=> Lauroyl-CoA + Acetyl-CoA. Lauroyl-CoA + Acetyl-CoA <=> CoA + 3-Oxotetradecanoyl-CoA (R03858, EC 2.3.1.16). Catalysed by acetyl-CoA acyltransferase: fadI, fadA.
9. Lauroyl-CoA => 2-trans-Dodecenoyl-CoA. Lauroyl-CoA + FAD <=> 2-trans-Dodecenoyl-CoA + FADH2 (R03857, EC 1.3.8.7, 1.3.99.-). Catalysed by acyl-CoA dehydrogenase: STM14_1005; acyl-CoA dehydrogenase: fadE.
10. 2-trans-Dodecenoyl-CoA <=> (S)-3-Hydroxydodecanoyl-CoA. (S)-3-Hydroxydodecanoyl-CoA <=> 2-trans-Dodecenoyl-CoA + H2O (R04170, EC 4.2.1.17). Catalysed by 3-hydroxyacyl-CoA dehydrogenase / enoyl-CoA hydratase / 3-hydroxybutyryl-CoA epimerase: fadJ; 3-hydroxyacyl-CoA dehydrogenase / enoyl-CoA hydratase / 3-hydroxybutyryl-CoA epimerase / enoyl-CoA isomerase: fadB.
11. (S)-3-Hydroxydodecanoyl-CoA <=> 3-Oxododecanoyl-CoA. (S)-3-Hydroxydodecanoyl-CoA + NAD+ <=> 3-Oxododecanoyl-CoA + NADH + H+ (R04741, EC 1.1.1.35). Catalysed by 3-hydroxyacyl-CoA dehydrogenase / enoyl-CoA hydratase / 3-hydroxybutyryl-CoA epimerase: fadJ; 3-hydroxyacyl-CoA dehydrogenase / enoyl-CoA hydratase / 3-hydroxybutyryl-CoA epimerase / enoyl-CoA isomerase: fadB.
12. 3-Oxododecanoyl-CoA <=> Decanoyl-CoA + Acetyl-CoA. Decanoyl-CoA + Acetyl-CoA <=> CoA + 3-Oxododecanoyl-CoA (R04742, EC 2.3.1.16). Catalysed by acetyl-CoA acyltransferase: fadI, fadA.
13. Decanoyl-CoA => trans-Dec-2-enoyl-CoA. Decanoyl-CoA + FAD <=> trans-Dec-2-enoyl-CoA + FADH2 (R04754, EC 1.3.8.7, 1.3.99.-). Catalysed by acyl-CoA dehydrogenase: STM14_1005; acyl-CoA dehydrogenase: fadE.
14. trans-Dec-2-enoyl-CoA <=> (S)-Hydroxydecanoyl-CoA. (S)-Hydroxydecanoyl-CoA <=> trans-Dec-2-enoyl-CoA + H2O (R04744, EC 4.2.1.17). Catalysed by 3-hydroxyacyl-CoA dehydrogenase / enoyl-CoA hydratase / 3-hydroxybutyryl-CoA epimerase: fadJ; 3-hydroxyacyl-CoA dehydrogenase / enoyl-CoA hydratase / 3-hydroxybutyryl-CoA epimerase / enoyl-CoA isomerase: fadB.
15. (S)-Hydroxydecanoyl-CoA <=> 3-Oxodecanoyl-CoA. Reaction R04743. No gene is listed for this step.
16. 3-Oxodecanoyl-CoA <=> Octanoyl-CoA + Acetyl-CoA. Octanoyl-CoA + Acetyl-CoA <=> CoA + 3-Oxodecanoyl-CoA (R03778, EC 2.3.1.16). Catalysed by acetyl-CoA acyltransferase: fadI, fadA.
17. Octanoyl-CoA => trans-Oct-2-enoyl-CoA. Octanoyl-CoA + FAD <=> trans-Oct-2-enoyl-CoA + FADH2 (R03777, EC 1.3.8.7, 1.3.99.-). Catalysed by acyl-CoA dehydrogenase: STM14_1005; acyl-CoA dehydrogenase: fadE.
18. trans-Oct-2-enoyl-CoA <=> (S)-3-Hydroxyoctanoyl-CoA. (S)-3-Hydroxyoctanoyl-CoA <=> trans-Oct-2-enoyl-CoA + H2O (R04746, EC 4.2.1.17). Catalysed by 3-hydroxyacyl-CoA dehydrogenase / enoyl-CoA hydratase / 3-hydroxybutyryl-CoA epimerase: fadJ; 3-hydroxyacyl-CoA dehydrogenase / enoyl-CoA hydratase / 3-hydroxybutyryl-CoA epimerase / enoyl-CoA isomerase: fadB.
19. (S)-3-Hydroxyoctanoyl-CoA <=> 3-Oxooctanoyl-CoA. (S)-3-Hydroxyoctanoyl-CoA + NAD+ <=> 3-Oxooctanoyl-CoA + NADH + H+ (R04745, EC 1.1.1.35). Catalysed by 3-hydroxyacyl-CoA dehydrogenase / enoyl-CoA hydratase / 3-hydroxybutyryl-CoA epimerase: fadJ; 3-hydroxyacyl-CoA dehydrogenase / enoyl-CoA hydratase / 3-hydroxybutyryl-CoA epimerase / enoyl-CoA isomerase: fadB.
20. 3-Oxooctanoyl-CoA <=> Hexanoyl-CoA + Acetyl-CoA. Hexanoyl-CoA + Acetyl-CoA <=> CoA + 3-Oxooctanoyl-CoA (R04747, EC 2.3.1.16). Catalysed by acetyl-CoA acyltransferase: fadI, fadA.
21. Hexanoyl-CoA => trans-Hex-2-enoyl-CoA. Hexanoyl-CoA + FAD <=> trans-Hex-2-enoyl-CoA + FADH2 (R04751, EC 1.3.8.7, 1.3.99.-). Catalysed by acyl-CoA dehydrogenase: STM14_1005; acyl-CoA dehydrogenase: fadE.
22. trans-Hex-2-enoyl-CoA <=> (S)-Hydroxyhexanoyl-CoA. (S)-Hydroxyhexanoyl-CoA <=> trans-Hex-2-enoyl-CoA + H2O (R04749, EC 4.2.1.17). Catalysed by 3-hydroxyacyl-CoA dehydrogenase / enoyl-CoA hydratase / 3-hydroxybutyryl-CoA epimerase: fadJ; 3-hydroxyacyl-CoA dehydrogenase / enoyl-CoA hydratase / 3-hydroxybutyryl-CoA epimerase / enoyl-CoA isomerase: fadB.
23. (S)-Hydroxyhexanoyl-CoA <=> 3-Oxohexanoyl-CoA. (S)-Hydroxyhexanoyl-CoA + NAD+ <=> 3-Oxohexanoyl-CoA + NADH + H+ (R04748, EC 1.1.1.35). Catalysed by 3-hydroxyacyl-CoA dehydrogenase / enoyl-CoA hydratase / 3-hydroxybutyryl-CoA epimerase: fadJ; 3-hydroxyacyl-CoA dehydrogenase / enoyl-CoA hydratase / 3-hydroxybutyryl-CoA epimerase / enoyl-CoA isomerase: fadB.
24. 3-Oxohexanoyl-CoA <=> Butanoyl-CoA + Acetyl-CoA. Acetyl-CoA + Butanoyl-CoA <=> CoA + 3-Oxohexanoyl-CoA (R01177, EC 2.3.1.16, 2.3.1.9). Catalysed by acetyl-CoA C-acetyltransferase: yqeF (STM14_3646); acetyl-CoA acyltransferase: fadI, fadA.
25. Butanoyl-CoA <=> Crotonoyl-CoA. Butanoyl-CoA + FAD <=> FADH2 + Crotonoyl-CoA (R01175, EC 1.3.8.7, 1.3.99.-). Catalysed by acyl-CoA dehydrogenase: STM14_1005; acyl-CoA dehydrogenase: fadE.
26. Crotonoyl-CoA <=> (S)-3-Hydroxybutanoyl-CoA. (S)-3-Hydroxybutanoyl-CoA <=> Crotonoyl-CoA + H2O (R03026, EC 4.2.1.17). Catalysed by 3-hydroxyacyl-CoA dehydrogenase / enoyl-CoA hydratase / 3-hydroxybutyryl-CoA epimerase: fadJ; 3-hydroxyacyl-CoA dehydrogenase / enoyl-CoA hydratase / 3-hydroxybutyryl-CoA epimerase / enoyl-CoA isomerase: fadB.
27. (S)-3-Hydroxybutanoyl-CoA <=> Acetoacetyl-CoA. (S)-3-Hydroxybutanoyl-CoA + NAD+ <=> Acetoacetyl-CoA + NADH + H+ (R01975, EC 1.1.1.35). Catalysed by 3-hydroxyacyl-CoA dehydrogenase / enoyl-CoA hydratase / 3-hydroxybutyryl-CoA epimerase: fadJ; 3-hydroxyacyl-CoA dehydrogenase / enoyl-CoA hydratase / 3-hydroxybutyryl-CoA epimerase / enoyl-CoA isomerase: fadB.
28. Acetoacetyl-CoA <=> Acetyl-CoA. 2 Acetyl-CoA <=> CoA + Acetoacetyl-CoA (R00238, EC 2.3.1.16, 2.3.1.9). Catalysed by acetyl-CoA C-acetyltransferase: yqeF; acetyl-CoA acyltransferase: fadI, fadA.

## Reaction sequence 3 (genes listed for only part of it)
1. Acetyl-CoA => Malonyl-CoA. ATP + Acetyl-CoA + HCO3- <=> ADP + Orthophosphate + Malonyl-CoA (R00742, EC 6.4.1.2). Catalysed by acetyl-CoA carboxylase, biotin carboxylase subunit: accC (STM14_4077); acetyl-CoA carboxylase carboxyl transferase subunit alpha: accA (STM14_0274); acetyl-CoA carboxylase carboxyl transferase subunit beta: accD (STM14_2914); acetyl-CoA carboxylase biotin carboxyl carrier protein: accB (STM14_4076).
2. Malonyl-CoA => Malonyl-[acyl-carrier protein]. Malonyl-CoA + Acyl-carrier protein <=> CoA + Malonyl-[acyl-carrier protein] (R01626, EC 2.3.1.39). Catalysed by [acyl-carrier-protein] S-malonyltransferase: fabD (STM14_1367).
3. From the substrate of step 1: Acetyl-CoA => Acetyl-[acyl-carrier protein]. Reaction R01624. No gene is listed for this step.
4. Acetyl-[acyl-carrier protein] + Malonyl-[acyl-carrier protein] => Acetoacetyl-[acp]. Reaction R04355 (fabB, fabF), as in step 1 of reaction sequence 1.
Alternative to steps 3-4: Acetyl-CoA + Malonyl-[acyl-carrier protein] => Acetoacetyl-[acp]. Acetyl-CoA + Malonyl-[acyl-carrier protein] <=> Acetoacetyl-[acp] + CoA + CO2 (R10707, EC 2.3.1.180). Catalysed by 3-oxoacyl-[acyl-carrier-protein] synthase III: fabH (STM14_1366).

## Further reactions
Hexadecanoic acid => Palmitoyl-CoA. ATP + Hexadecanoic acid + CoA <=> AMP + Palmitoyl-CoA + Diphosphate (R01280, EC 6.2.1.3). Catalysed by long-chain-fatty-acid---CoA ligase: fadD (STM14_2199).
Hexadecanoyl-[acp] => 3-Oxostearoyl-[acp]. Hexadecanoyl-[acp] + Malonyl-[acyl-carrier protein] <=> 3-Oxostearoyl-[acp] + Acyl-carrier protein + CO2 (R07762, EC 2.3.1.179, 2.3.1.41). Catalysed by 3-oxoacyl-[acyl-carrier-protein] synthase I: fabB; 3-oxoacyl-[acyl-carrier-protein] synthase II: fabF.
3-Oxostearoyl-[acp] => (3R)-3-Hydroxyoctadecanoyl-[acyl-carrier protein]. 3-Oxostearoyl-[acp] + NADPH + H+ <=> (3R)-3-Hydroxyoctadecanoyl-[acyl-carrier protein] + NADP+ (R07763, EC 1.1.1.100). Catalysed by 3-oxoacyl-[acyl-carrier protein] reductase: fabG.
(3R)-3-Hydroxyoctadecanoyl-[acyl-carrier protein] => (2E)-Octadecenoyl-[acp]. (3R)-3-Hydroxyoctadecanoyl-[acyl-carrier protein] <=> (2E)-Octadecenoyl-[acp] + H2O (R07764, EC 2.3.1.-, 4.2.1.-). Catalysed by 3-hydroxyacyl-[acyl-carrier-protein] dehydratase: fabZ.
(2E)-Octadecenoyl-[acp] => Octadecanoyl-[acyl-carrier protein]. (2E)-Octadecenoyl-[acp] + NADH + H+ <=> Octadecanoyl-[acyl-carrier protein] + NAD+ (R07765, EC 1.3.1.9). Catalysed by enoyl-[acyl-carrier protein] reductase I: fabI.

The pathway described above: Fatty acid metabolism - Salmonella enterica subsp. enterica serovar Typhimurium 14028S
KEGG pathway seo01212
Class: Pathway map

## Modules complete in this genome
beta-Oxidation, acyl-CoA synthesis (M00086)
Fatty acid biosynthesis, initiation (M00082)
Fatty acid biosynthesis, elongation (M00083)
beta-Oxidation (M00087)
